One subsystem of Model Exported from COBRA Toolbox (hongzhonglu/yeast_GEM_multi_omics_analysis), a genome-scale metabolic model of Saccharomyces cerevisiae S288C: 32 reactions and 12 genes.

1. acetyl-CoA ACP transacylase
   acetyl-CoA + ACP1 ⇌ acetyl-ACP + CoA  (cytoplasm)
   Genes: ACP1 [YKL192C]

2. acetyl-CoA carboxylase, reaction
   acetyl-CoA + ATP + bicarbonate → ADP + H+ + malonyl-CoA + phosphate  (cytoplasm)
   Genes: BPL1 [YDL141W] and ACC1 [YNR016C]

3. fatty-acyl-CoA synthase (n-C16:0CoA)
   acetyl-CoA + 21 H+ + 7 malonyl-CoA + 14 NADPH → 7 CO2 + 7 CoA + 7 H2O + 14 NADP(+) + palmitoyl-CoA  (cytoplasm)
   Genes: FAS1 [YKL182W] and FAS2 [YPL231W]

4. fatty-acyl-CoA synthase (n-C18:0CoA)
   acetyl-CoA + 24 H+ + 8 malonyl-CoA + 16 NADPH → 8 CO2 + 8 CoA + 8 H2O + 16 NADP(+) + stearoyl-CoA  (cytoplasm)
   Genes: FAS1 [YKL182W] and FAS2 [YPL231W]

5. fatty-acid--CoA ligase (decanoate)
   ATP + CoA + decanoate ⇌ AMP + decanoyl-CoA + diphosphate  (cytoplasm)
   Genes: FAA2 [YER015W]

6. fatty-acid--CoA ligase (dodecanoate)
   ATP + CoA + laurate ⇌ AMP + diphosphate + lauroyl-CoA  (cytoplasm)
   Genes: FAA2 [YER015W]

7. fatty-acid--CoA ligase (hexadecanoate)
   ATP + CoA + palmitate ⇌ AMP + diphosphate + palmitoyl-CoA  (cytoplasm)
   Genes: FAA2 [YER015W]

8. fatty-acid--CoA ligase (octanoate)
   ATP + CoA + octanoate ⇌ AMP + diphosphate + octanoyl-CoA  (cytoplasm)
   Genes: FAA2 [YER015W]

9. fatty-acid--CoA ligase (tetradecanoate)
   ATP + CoA + myristate ⇌ AMP + diphosphate + myristoyl-CoA  (cytoplasm)
   Genes: FAA2 [YER015W]

10. malonyl-CoA-ACP transacylase
   malonyl-CoA + ACP1 ⇌ carboxyacetyl-ACP + CoA  (cytoplasm)
   Genes: ACP1 [YKL192C] and MCT1 [YOR221C]

11. 3-oxoacyl-ACP reductase (3-hydroxybutanoyl-ACP)
   H+ + NADPH + acetoacetyl-ACP → NADP(+) + 3-hydroxybutanoyl-ACP  (cytoplasm)
   Genes: OAR1 [YKL055C]

12. 3-hydroxyacyl-thioester dehydratase (trans-but-2-enoyl-ACP)
   3-hydroxybutanoyl-ACP ⇌ H2O + trans-but-2-enoyl-ACP  (cytoplasm)
   Genes: HTD2 [YHR067W]

13. 3-oxoacyl-ACP reductase (3-hydroxyhexanoyl-ACP)
   H+ + NADPH + 3-oxo-hexanoyl-ACP → NADP(+) + 3-hydroxyhexanoyl-ACP  (cytoplasm)
   Genes: OAR1 [YKL055C]

14. 3-hydroxyacyl-thioester dehydratase (trans-hex-2-enoyl-ACP)
   3-hydroxyhexanoyl-ACP ⇌ H2O + trans-hex-2-enoyl-ACP  (cytoplasm)
   Genes: HTD2 [YHR067W]

15. 3-oxoacyl-ACP reductase (3-hydroxyoctanoyl-ACP)
   H+ + NADPH + 3-oxo-octanoyl-ACP → NADP(+) + 3-hydroxyoctanoyl-ACP  (cytoplasm)
   Genes: OAR1 [YKL055C]
   Note: MetaNetX ID curated (PR #220)

16. 3-hydroxyacyl-thioester dehydratase (trans-oct-2-enoyl-ACP)
   3-hydroxyoctanoyl-ACP ⇌ H2O + trans-oct-2-enoyl-ACP  (cytoplasm)
   Genes: HTD2 [YHR067W]
   Note: MetaNetX ID curated (PR #220)

17. fatty-acid--CoA ligase (dodecanoate), ER membrane
   CoA + ATP + laurate ⇌ lauroyl-CoA + AMP + diphosphate  (cytoplasm)
   Genes: FAA1 [YOR317W]

18. fatty-acid--CoA ligase (tetradecanoate), ER membrane
   CoA + ATP + myristate ⇌ myristoyl-CoA + AMP + diphosphate  (cytoplasm)
   Genes: FAA4 [YMR246W] or FAA1 [YOR317W]

19. fatty-acid--CoA ligase (hexadecanoate), ER membrane
   CoA + ATP + palmitate ⇌ palmitoyl-CoA + AMP + diphosphate  (cytoplasm)
   Genes: FAA4 [YMR246W] or FAA1 [YOR317W]

20. fatty-acid--CoA ligase (hexadecenoate), ER membrane
   CoA + ATP + palmitoleate ⇌ palmitoleoyl-CoA(4-) + AMP + diphosphate  (cytoplasm)
   Genes: FAA4 [YMR246W] or FAA1 [YOR317W]

21. fatty-acid--CoA ligase (octadecanoate), ER membrane
   CoA + ATP + stearate ⇌ stearoyl-CoA + AMP + diphosphate  (cytoplasm)
   Genes: FAA4 [YMR246W] or FAA1 [YOR317W]

22. fatty-acid--CoA ligase (octadecenoate), ER membrane
   CoA + ATP + oleate ⇌ oleoyl-CoA + AMP + diphosphate  (cytoplasm)
   Genes: FAA4 [YMR246W] or FAA1 [YOR317W]

23. fatty-acid--CoA ligase (dodecanoate), lipid particle
   CoA + ATP + laurate ⇌ diphosphate + AMP + lauroyl-CoA  (cytoplasm)
   Genes: FAA1 [YOR317W]

24. fatty-acid--CoA ligase (tetradecanoate), lipid particle
   CoA + ATP + myristate ⇌ diphosphate + AMP + myristoyl-CoA  (cytoplasm)
   Genes: FAA4 [YMR246W] or FAA1 [YOR317W]

25. fatty-acid--CoA ligase (hexadecanoate), lipid particle
   CoA + ATP + palmitate ⇌ diphosphate + AMP + palmitoyl-CoA  (cytoplasm)
   Genes: FAA4 [YMR246W] or FAA1 [YOR317W]

26. fatty-acid--CoA ligase (hexadecenoate), lipid particle
   CoA + ATP + palmitoleate ⇌ diphosphate + AMP + palmitoleoyl-CoA(4-)  (cytoplasm)
   Genes: FAA4 [YMR246W] or FAA1 [YOR317W]

27. fatty-acid--CoA ligase (octadecanoate), lipid particle
   CoA + ATP + stearate ⇌ diphosphate + AMP + stearoyl-CoA  (cytoplasm)
   Genes: FAA4 [YMR246W] or FAA1 [YOR317W]

28. fatty-acid--CoA ligase (octadecenoate), lipid particle
   CoA + ATP + oleate ⇌ diphosphate + AMP + oleoyl-CoA  (cytoplasm)
   Genes: FAA4 [YMR246W] or FAA1 [YOR317W]

29. fatty-acid--CoA ligase (hexadecenoate), peroxisome
   ATP + CoA + palmitoleate ⇌ AMP + diphosphate + palmitoleoyl-CoA(4-)  (cytoplasm)
   Genes: FAA2 [YER015W]

30. fatty-acid--CoA ligase (octadecanoate), peroxisome
   ATP + CoA + stearate ⇌ AMP + diphosphate + stearoyl-CoA  (cytoplasm)
   Genes: FAA2 [YER015W]

31. fatty-acid--CoA ligase (octadecenoate), peroxisome
   ATP + CoA + oleate ⇌ AMP + diphosphate + oleoyl-CoA  (cytoplasm)
   Genes: FAA2 [YER015W]

32. long-chain-fatty-acid---CoA ligase
   ATP + CoA + (9Z,12Z)-octadecadienoate → AMP + diphosphate + trans-2,cis-9-octadecadienoyl-CoA  (cytoplasm)
   Genes: FAA1 [YOR317W] or FAA2 [YER015W] or FAA4 [YMR246W] or FAA3 [YIL009W]
   Note: metabolites observed in metabolomics data (PR #156)

Subsystem: Fatty acid biosynthesis